# Cardiolipin Biosynthesis CL(13:0/a-15:0/21:0/i-24:0) (SMP0623845)

Organism: Rattus norvegicus
Category: Metabolite Pathway / Metabolic
Propagated by homology from SMP0196553

## Description
Cardiolipin (CL) is an important component of the inner mitochondrial membrane where it constitutes about 20% of the total lipid composition. It is essential for the optimal function of numerous enzymes that are involved in mitochondrial energy metabolism (Wikipedia). Cardiolipin biosynthesis occurs mainly in the mitochondria, but there also exists an alternative synthesis route for CDP-diacylglycerol that takes place in the endoplasmic reticulum. This second route may supplement this pathway. All membrane-localized enzymes are coloured dark green in the image. First, dihydroxyacetone phosphate (or glycerone phosphate) from glycolysis is used by the cytosolic enzyme glycerol-3-phosphate dehydrogenase [NAD(+)] to synthesize sn-glycerol 3-phosphate. Second, the mitochondrial outer membrane enzyme glycerol-3-phosphate acyltransferase esterifies an acyl-group to the sn-1 position of sn-glycerol 3-phosphate to form 1-acyl-sn-glycerol 3-phosphate (lysophosphatidic acid or LPA). Third, the enzyme 1-acyl-sn-glycerol-3-phosphate acyltransferase converts LPA into phosphatidic acid (PA or 1,2-diacyl-sn-glycerol 3-phosphate) by esterifying an acyl-group to the sn-2 position of the glycerol backbone. PA is then transferred to the inner mitochondrial membrane to continue cardiolipin synthesis. Fourth, magnesium-dependent phosphatidate cytidylyltransferase catalyzes the conversion of PA into CDP-diacylglycerol. Fifth, CDP-diacylglycerol--glycerol-3-phosphate 3-phosphatidyltransferase synthesizes phosphatidylglycerophosphate (PGP). Sixth, phosphatidylglycerophosphatase and protein-tyrosine phosphatase dephosphorylates PGP to form phosphatidylglycerol (PG). Last, cardiolipin synthase catalyzes the synthesis of cardiolipin by transferring a phosphatidyl group from a second CDP-diacylglycerol to PG. It requires a divalent metal cation cofactor.

## References
PMID 15057822, PMID 22673903, PMID 15489334, PMID 15632090